Reactions with no subsystem in Rhizobium johnstonii 3841 (part 1 of 6)
Subsystem of Rhizobium leguminosarum bv. viciae 3841 SEED model (ModelSEED/ProjectNotebooks), a genome-scale metabolic model of Rhizobium johnstonii 3841. It holds 639 reactions and 647 genes.

1. PIt8, EC 2.A.58.-.-
   Phosphate [extracellular] + 3 Na+ [extracellular] ⇌ Phosphate [cytosol] + 3 Na+ [cytosol]
   Genes: peg.3607

2. Lysophospholipase L2 (2-acylglycerophosphoglycerol, n-C18:1), EC 3.1.1.5
   H2O + 2-Acyl-sn-glycero-3-phosphoglycerol octadec-11-enoyl ⇌ H+ + Glycerophosphoglycerol + octadecenoate  (cytosol)
   Genes: (peg.3444) or (peg.4224)

3. Lysophospholipase L2 (2-acylglycerophosphoglycerol, n-C18:0), EC 3.1.1.5
   H2O + 2-Acyl-sn-glycero-3-phosphoglycerol octadecanoyl ⇌ H+ + Glycerophosphoglycerol + ocdca_C18H35O2  (cytosol)
   Genes: (peg.3444) or (peg.4224)

4. Lysophospholipase L1 (2-acylglycerophosphoglycerol, n-C12:0) (periplasm), EC 3.1.1.5
   H2O + 1-Acyl-sn-glycero-3-phosphoglycerol dodecanoyl ⇌ H+ + ddca + Glycerophosphoglycerol  (cytosol)
   Genes: (peg.3444) or (peg.4224)

5. Lysophospholipase L1 (2-acylglycerophosphoethanolamine, n-C12:0) (periplasm), EC 3.1.1.5
   H2O + 1-Acyl-sn-glycero-3-phosphoethanolamine dodecanoyl ⇌ H+ + Glycerophosphoethanolamine + ddca  (cytosol)
   Genes: (peg.3444) or (peg.4224)

6. Lysophospholipase L2 (2-acylglycerophosphoethanolamine, n-C16:1), EC 3.1.1.5
   H2O + 2-Acyl-sn-glycero-3-phosphoethanolamine hexadec-9-enoyl ⇌ H+ + Glycerophosphoethanolamine + hexadecenoate  (cytosol)
   Genes: (peg.3444) or (peg.4224)

7. Lysophospholipase L1 (2-acylglycerophosphoethanolamine, n-C16:1) (periplasm), EC 3.1.1.5
   H2O + 1-Acyl-sn-glycero-3-phosphoethanolamine hexadec-9-enoyl ⇌ H+ + Glycerophosphoethanolamine + hexadecenoate  (cytosol)
   Genes: (peg.3444) or (peg.4224)

8. Lysophospholipase L1 (2-acylglycerophosphoethanolamine, n-C18:1) (periplasm), EC 3.1.1.5
   H2O + L-2-Lysophosphatidylethanolamine ⇌ H+ + Glycerophosphoethanolamine + octadecenoate  (cytosol)
   Genes: (peg.3444) or (peg.4224)

9. Lysophospholipase L2 (2-acylglycerophosphoethanolamine, n-C18:1), EC 3.1.1.5
   H2O + 2-Acyl-sn-glycero-3-phosphoethanolamine octadec-11-enoyl ⇌ H+ + Glycerophosphoethanolamine + octadecenoate  (cytosol)
   Genes: (peg.3444) or (peg.4224)

10. Lysophospholipase L1 (2-acylglycerophosphoethanolamine, n-C14:1) (periplasm), EC 3.1.1.5
   H2O + 1-Acyl-sn-glycero-3-phosphoethanolamine tetradec-7-enoyl ⇌ H+ + Glycerophosphoethanolamine + tetradecenoate  (cytosol)
   Genes: (peg.3444) or (peg.4224)

11. Lysophospholipase L2 (2-acylglycerophosphoethanolamine, n-C14:1), EC 3.1.1.5
   H2O + 2-Acyl-sn-glycero-3-phosphoethanolamine tetradec-7-enoyl ⇌ H+ + Glycerophosphoethanolamine + tetradecenoate  (cytosol)
   Genes: (peg.3444) or (peg.4224)

12. Lysophospholipase L2 (2-acylglycerophosphoethanolamine, n-C18:0), EC 3.1.1.5
   H2O + 2-Acyl-sn-glycero-3-phosphoethanolamine (n-C18:0) ⇌ H+ + Glycerophosphoethanolamine + ocdca_C18H35O2  (cytosol)
   Genes: (peg.3444) or (peg.4224)

13. Lysophospholipase L1 (2-acylglycerophosphoethanolamine, n-C16:0) (periplasm), EC 3.1.1.5
   H2O + 1-Acyl-sn-glycero-3-phosphoethanolamine hexadecanoyl ⇌ H+ + Palmitate + Glycerophosphoethanolamine  (cytosol)
   Genes: (peg.3444) or (peg.4224)

14. Lysophospholipase L1 (2-acylglycerophosphoglycerol, n-C16:0) (periplasm), EC 3.1.1.5
   H2O + 1-Acyl-sn-glycero-3-phosphoglycerol hexadecanoyl ⇌ H+ + Palmitate + Glycerophosphoglycerol  (cytosol)
   Genes: (peg.3444) or (peg.4224)

15. Lysophospholipase L2 (2-acylglycerophosphotidate, n-C16:0), EC 3.1.1.5
   H2O + 2-hexadecanoyl-sn-glycerol 3-phosphate ⇌ H+ + Glycerol-3-phosphate + Palmitate  (cytosol)
   Genes: (peg.3444) or (peg.4224)

16. Lysophospholipase L1 (2-acylglycerophosphotidate, n-C16:1) (periplasm), EC 3.1.1.5
   H2O + 1-hexadec-9-enoyl-sn-glycerol 3-phosphate ⇌ H+ + Glycerol-3-phosphate + hexadecenoate  (cytosol)
   Genes: (peg.3444) or (peg.4224)

17. Lysophospholipase L2 (2-acylglycerophosphotidate, n-C18:1), EC 3.1.1.5
   H2O + 2-octadec-11-enoyl-sn-glycerol 3-phosphate ⇌ H+ + Glycerol-3-phosphate + octadecenoate  (cytosol)
   Genes: (peg.3444) or (peg.4224)

18. Phosphatidylglycerol synthase (n-C18:0), EC 2.7.8.5
   Glycerol-3-phosphate + CDP-1,2-dioctadecanoylglycerol ⇌ CMP + Phosphatidylglycerophosphate dioctadecanoyl  (cytosol)
   Genes: (peg.1656) or (peg.7168)

19. Lysophospholipase L1 (2-acylglycerophosphotidate, n-C18:0) (periplasm), EC 3.1.1.5
   H2O + 1-octadecanoyl-sn-glycerol 3-phosphate ⇌ H+ + Glycerol-3-phosphate + ocdca_C18H35O2  (cytosol)
   Genes: (peg.3444) or (peg.4224)

20. glycerol-3-phosphate acyltransferase (C14:0), EC 2.3.1.15
   Glycerol-3-phosphate + Myristoyl-ACP → ACP + 1-tetradecanoyl-sn-glycerol 3-phosphate  (cytosol)
   Genes: (peg.1710 and peg.1814) or (peg.1710 and peg.2508)

21. 2-methylpropionyl-CoA:[acyl-carrier-protein] transferase, EC 2.3.1.0
   Isobutyryl-CoA + ACP ⇌ CoA + isobutyryl-ACP  (cytosol)
   Genes: peg.1626

22. 2-methylpropionyl-ACP:malonyl-[acyl-carrier-protein] C-acyltransferase (decarboxylating), EC 2.3.1.0
   H+ + Malonyl-acyl-carrierprotein- + isobutyryl-ACP → CO2 + ACP + 4-methyl-3-oxo-pentanoyl-ACP  (cytosol)
   Genes: (peg.1629 and peg.1711) or (peg.1711 and peg.2489) or (peg.1711 and peg.2910 and peg.2911) or (peg.1711 and peg.6674)

23. 3-methylbutanoyl-CoA:[acyl-carrier-protein] transferase, EC 2.3.1.0
   Isovaleryl-CoA + ACP ⇌ CoA + isovaleryl-ACP  (cytosol)
   Genes: peg.1626

24. 3-methylbutanoyl-ACP:malonyl-[acyl-carrier-protein] C-acyltransferase (decarboxylating), EC 2.3.1.0
   H+ + Malonyl-acyl-carrierprotein- + isovaleryl-ACP → CO2 + ACP + 5-methyl-3-oxo-hexanoyl-ACP  (cytosol)
   Genes: (peg.1629 and peg.1711) or (peg.1711 and peg.2489) or (peg.1711 and peg.2910 and peg.2911) or (peg.1711 and peg.6674)

25. 14-methyl-pentadecanoyl-ACP:[acyl-carrier-protein] transferase, EC 2.3.1.0
   CoA + 14-methyl-pentadecanoyl-ACP ⇌ fa6coa + ACP  (cytosol)
   Genes: peg.1626

26. isohexadecanoyl-1-acylglycerol-3-phosphate O-acyltransferase, EC 2.3.1.51
   fa6coa + 1-isohexadecanoyl-sn-glycerol 3-phosphate → CoA + 1,2-diisohexadecanoyl-sn-glycerol 3-phosphate  (cytosol)
   Genes: (peg.421) or (peg.7167)

27. isohexadecanoyl-phosphatidate cytidylyltransferase, EC 2.7.7.41
   CTP + 1,2-diisohexadecanoyl-sn-glycerol 3-phosphate ⇌ PPi + CDP-1,2-diisohexadecanoylglycerol  (cytosol)
   Genes: (peg.2307) or (peg.7166)

28. isohexadecanoyl-CDPdiacylglycerol:sn-glycerol-3-phosphate 3-phosphatidyltransferase, EC 2.7.8.5
   Glycerol-3-phosphate + CDP-1,2-diisohexadecanoylglycerol ⇌ CMP + Diisohexadecanoylphosphatidylglycerophosphate  (cytosol)
   Genes: (peg.1656) or (peg.7168)

29. isohexadecanoyl-CDPdiacylglycerol-serine O-phosphatidyltransferase, EC 2.7.8.8
   L-Serine + CDP-1,2-diisohexadecanoylglycerol → CMP + H+ + Diisohexadecanoylphosphatidylserine  (cytosol)
   Genes: peg.1602

30. isohexadecanoyl-phosphatidylserine decarboxylase, EC 4.1.1.65
   2 H+ + Diisohexadecanoylphosphatidylserine ⇌ CO2 + Diisohexadecanoylphosphatidylethanolamine  (cytosol)
   Genes: peg.1603

31. isohexadecanoyl-Diacylglycerol kinase, EC 2.7.1.107
   ATP + 1,2-Diisohexadecanoyl-sn-glycerol ⇌ ADP + 1,2-diisohexadecanoyl-sn-glycerol 3-phosphate  (cytosol)
   Genes: peg.2872

32. isohexadecanoyl-glycerol-3-phosphate O-acyltransferase, EC 2.3.1.15
   Glycerol-3-phosphate + fa6coa → CoA + 1-isohexadecanoyl-sn-glycerol 3-phosphate  (cytosol)
   Genes: (peg.1710 and peg.1814) or (peg.1710 and peg.2508)

33. 12-methyl-tridecanoyl-ACP:[acyl-carrier-protein] transferase, EC 2.3.1.0
   CoA + 12-methyl-tridecanoyl-ACP ⇌ fa1coa + ACP  (cytosol)
   Genes: peg.1626

34. isotetradecanoyl-glycerol-3-phosphate O-acyltransferase, EC 2.3.1.15
   Glycerol-3-phosphate + fa1coa → CoA + 1-isotetradecanoyl-sn-glycerol 3-phosphate  (cytosol)
   Genes: (peg.1710 and peg.1814) or (peg.1710 and peg.2508)

35. isotetradecanoyl-1-acylglycerol-3-phosphate O-acyltransferase, EC 2.3.1.51
   fa1coa + 1-isotetradecanoyl-sn-glycerol 3-phosphate → CoA + 1,2-diisotetradecanoyl-sn-glycerol 3-phosphate  (cytosol)
   Genes: (peg.421) or (peg.7167)

36. isotetradecanoyl-Diacylglycerol kinase, EC 2.7.1.107
   ATP + 1,2-Diisotetradecanoyl-sn-glycerol ⇌ ADP + 1,2-diisotetradecanoyl-sn-glycerol 3-phosphate  (cytosol)
   Genes: peg.2872

37. isotetradecanoyl-phosphatidate cytidylyltransferase, EC 2.7.7.41
   CTP + 1,2-diisotetradecanoyl-sn-glycerol 3-phosphate ⇌ PPi + CDP-1,2-diisotetradecanoylglycerol  (cytosol)
   Genes: (peg.2307) or (peg.7166)

38. isotetradecanoyl-CDPdiacylglycerol:sn-glycerol-3-phosphate 3-phosphatidyltransferase, EC 2.7.8.5
   Glycerol-3-phosphate + CDP-1,2-diisotetradecanoylglycerol ⇌ CMP + Diisotetradecanoylphosphatidylglycerophosphate  (cytosol)
   Genes: (peg.1656) or (peg.7168)

39. isotetradecanoyl-CDPdiacylglycerol-serine O-phosphatidyltransferase, EC 2.7.8.8
   L-Serine + CDP-1,2-diisotetradecanoylglycerol → CMP + H+ + Diisotetradecanoylphosphatidylserine  (cytosol)
   Genes: peg.1602

40. isotetradecanoyl-phosphatidylserine decarboxylase, EC 4.1.1.65
   2 H+ + Diisotetradecanoylphosphatidylserine ⇌ CO2 + Diisotetradecanoylphosphatidylethanolamine  (cytosol)
   Genes: peg.1603

41. hexadecanoyl-ACP:[acyl-carrier-protein] transferase, EC 2.3.1.2
   CoA + hexadecanoyl-acp ⇌ Palmitoyl-CoA + ACP  (cytosol)
   Genes: peg.1626

42. palmitoyl-glycerol-3-phosphate O-acyltransferase, EC 2.3.1.15
   Glycerol-3-phosphate + Palmitoyl-CoA → CoA + 1-hexadecanoyl-sn-glycerol 3-phosphate  (cytosol)
   Genes: (peg.1710 and peg.1814) or (peg.1710 and peg.2508)

43. Lysophospholipase L1 (2-acylglycerophosphotidate, n-C16:0) (periplasm), EC 3.1.1.5
   H2O + 1-hexadecanoyl-sn-glycerol 3-phosphate ⇌ H+ + Glycerol-3-phosphate + Palmitate  (cytosol)
   Genes: (peg.3444) or (peg.4224)

44. Lysophospholipase L2 (2-acylglycerophosphotidate, n-C14:0), EC 3.1.1.5
   H2O + 2-tetradecanoyl-sn-glycerol 3-phosphate ⇌ H+ + Glycerol-3-phosphate + Myristic acid  (cytosol)
   Genes: (peg.3444) or (peg.4224)

45. isoheptadecanoyl-CDPdiacylglycerol:sn-glycerol-3-phosphate 3-phosphatidyltransferase, EC 2.7.8.5
   Glycerol-3-phosphate + CDP-1,2-diisoheptadecanoylglycerol ⇌ CMP + Diisoheptadecanoylphosphatidylglycerophosphate  (cytosol)
   Genes: (peg.1656) or (peg.7168)

46. isoheptadecanoyl-Phosphatidylglycerophosphate phosphohydrolase, EC 3.1.3.27
   H2O + Diisoheptadecanoylphosphatidylglycerophosphate → Phosphate + H+ + Diisoheptadecanoylphosphatidylglycerol  (cytosol)
   Genes: INITIAL GAP FILLING

47. isoheptadecanoyl-cardiolipin synthase
   2 Diisoheptadecanoylphosphatidylglycerol ⇌ Glycerol + Isoheptadecanoylcardiolipin (B. subtilis)  (cytosol)
   Genes: peg.5406

48. isohexadecanoyl-cardiolipin synthase
   2 Diisohexadecanoylphosphatidylglycerol ⇌ Glycerol + Isohexadecanoylcardiolipin (B. subtilis)  (cytosol)
   Genes: peg.5406

49. isopentadecanoyl-cardiolipin synthase
   2 Diisopentadecanoylphosphatidylglycerol ⇌ Glycerol + Isopentadecanoylcardiolipin (B. subtilis)  (cytosol)
   Genes: peg.5406

50. isotetradecanoyl-cardiolipin synthase
   2 Diisotetradecanoylphosphatidylglycerol ⇌ Glycerol + Isotetradecanoylcardiolipin (B. subtilis)  (cytosol)
   Genes: peg.5406

51. palmitoyl-cardiolipin synthase
   2 Phosphatidylglycerol dihexadecanoyl ⇌ Glycerol + Palmitoylcardiolipin (B. subtilis)  (cytosol)
   Genes: peg.5406

52. Glycerophosphodiester phosphodiesterase (Glycerophosphoglycerol), EC 3.1.4.46
   H2O + Glycerophosphoglycerol ⇌ Glycerol-3-phosphate + Glycerol  (cytosol)
   Genes: (peg.1347) or (peg.1671) or (peg.2299) or (peg.3236) or (peg.5724) or (peg.7082) or (peg.7233)

53. isopentadecanoyl-glycerol-3-phosphate O-acyltransferase, EC 2.3.1.15
   Glycerol-3-phosphate + fa3coa → CoA + 1-isopentadecanoyl-sn-glycerol 3-phosphate  (cytosol)
   Genes: (peg.1710 and peg.1814) or (peg.1710 and peg.2508)

54. isopentadecanoyl-1-acylglycerol-3-phosphate O-acyltransferase, EC 2.3.1.51
   fa3coa + 1-isopentadecanoyl-sn-glycerol 3-phosphate → CoA + 1,2-diisopentadecanoyl-sn-glycerol 3-phosphate  (cytosol)
   Genes: (peg.421) or (peg.7167)

55. isopentadecanoyl-phosphatidate cytidylyltransferase, EC 2.7.7.41
   CTP + 1,2-diisopentadecanoyl-sn-glycerol 3-phosphate ⇌ PPi + CDP-1,2-diisopentadecanoylglycerol  (cytosol)
   Genes: (peg.2307) or (peg.7166)

56. isopentadecanoyl-CDPdiacylglycerol:sn-glycerol-3-phosphate 3-phosphatidyltransferase, EC 2.7.8.5
   Glycerol-3-phosphate + CDP-1,2-diisopentadecanoylglycerol ⇌ CMP + Diisopentadecanoylphosphatidylglycerophosphate  (cytosol)
   Genes: (peg.1656) or (peg.7168)

57. isopentadecanoyl-CDPdiacylglycerol-serine O-phosphatidyltransferase, EC 2.7.8.8
   L-Serine + CDP-1,2-diisopentadecanoylglycerol → CMP + H+ + Diisopentadecanoylphosphatidylserine  (cytosol)
   Genes: peg.1602

58. isopentadecanoyl-phosphatidylserine decarboxylase, EC 4.1.1.65
   2 H+ + Diisopentadecanoylphosphatidylserine ⇌ CO2 + Diisopentadecanoylphosphatidylethanolamine  (cytosol)
   Genes: peg.1603

59. isopentadecanoyl-Diacylglycerol kinase, EC 2.7.1.107
   ATP + 1,2-Diisopentadecanoyl-sn-glycerol ⇌ ADP + 1,2-diisopentadecanoyl-sn-glycerol 3-phosphate  (cytosol)
   Genes: peg.2872

60. glycerol-3-phosphate dehydrogenase (ubiquinone-8), EC 1.1.99.5
   Glycerol-3-phosphate + Ubiquinone-8 → Glycerone-phosphate + Ubiquinol-8  (cytosol)
   Genes: peg.7043

61. D-Fructose 1-phosphate D-glyceraldehyde-3-phosphate-lyase, EC 4.1.2.13
   D-fructose-1-phosphate ⇌ Glycerone-phosphate + D-Glyceraldehyde  (cytosol)
   Genes: peg.5901

62. Glycerone phosphate phosphohydrolase (alkaline optimum), EC 3.1.3.1
   H2O + Glycerone-phosphate → Phosphate + H+ + Glycerone  (cytosol)
   Genes: (peg.1769) or (peg.4850)

63. Phosphatidylglycerol synthase (n-C12:0), EC 2.7.8.5
   Glycerol-3-phosphate + CDP-1,2-didodecanoylglycerol ⇌ CMP + Phosphatidylglycerophosphate didodecanoyl  (cytosol)
   Genes: (peg.1656) or (peg.7168)

64. anteisoheptadecanoyl-glycerol-3-phosphate O-acyltransferase, EC 2.3.1.15
   Glycerol-3-phosphate + fa12coa → CoA + 1-anteisoheptadecanoyl-sn-glycerol 3-phosphate  (cytosol)
   Genes: (peg.1710 and peg.1814) or (peg.1710 and peg.2508)

65. anteisoheptadecanoyl-1-acylglycerol-3-phosphate O-acyltransferase, EC 2.3.1.51
   fa12coa + 1-anteisoheptadecanoyl-sn-glycerol 3-phosphate → CoA + 1,2-dianteisoheptadecanoyl-sn-glycerol 3-phosphate  (cytosol)
   Genes: (peg.421) or (peg.7167)

66. anteisoheptadecanoyl-phosphatidate cytidylyltransferase, EC 2.7.7.41
   CTP + 1,2-dianteisoheptadecanoyl-sn-glycerol 3-phosphate ⇌ PPi + CDP-1,2-dianteisoheptadecanoylglycerol  (cytosol)
   Genes: (peg.2307) or (peg.7166)

67. anteisoheptadecanoyl-CDPdiacylglycerol-serine O-phosphatidyltransferase, EC 2.7.8.8
   L-Serine + CDP-1,2-dianteisoheptadecanoylglycerol → CMP + H+ + Dianteisoheptadecanoylphosphatidylserine  (cytosol)
   Genes: peg.1602

68. anteisoheptadecanoyl-phosphatidylserine decarboxylase, EC 4.1.1.65
   2 H+ + Dianteisoheptadecanoylphosphatidylserine ⇌ CO2 + Dianteisoheptadecanoylphosphatidylethanolamine  (cytosol)
   Genes: peg.1603

69. Biomass
   40 H2O + 40 ATP + 3.5966e-06 NAD + 3.21316e-06 NADP + 3.11643e-06 CoA + 1.35281e-05 PPi + 3.04081e-06 FAD + 9.67867e-06 Pyridoxal phosphate + 5.9673e-06 S-Adenosyl-L-methionine + 6.88137e-06 AMP + 4.329e-05 Mn2+ + 5.39898e-06 GDP + 3.663e-05 Zn2+ + 4.57875e-06 GTP + 7.39426e-06 CMP + 2.48016e-05 Sulfate + 4.96032e-06 CTP + 5.62873e-06 TPP + 3.77929e-05 Cu2+ + 5.95238e-05 Ca2+ + 5.37461e-06 Tetrahydrofolate + 5.93754e-06 CDP + 6.80272e-05 Cl- + 6.57722e-06 GMP + 4.03551e-05 Co2+ + 1.50789e-06 Calomide + 5.0551e-06 10-Formyltetrahydrofolate + 6.10501e-05 K+ + 6.33232e-06 Riboflavin + 9.92063e-05 Mg + 1.60875e-05 Spermidine + 5.20996e-06 5-Methyltetrahydrofolate + 6.76407e-05 Bactoprenyl diphosphate + 4.2517e-05 Fe2+ + 4.2517e-05 fe3 + 0.025 DNA + 0.05 mRNA + 0.5 Protein + 6.66933e-06 ACP + 3.39167e-06 2-Demethylmenaquinone 8 + 1.49844e-05 core oligosaccharide lipid A + 3.32535e-06 Menaquinone 8 + 1.11557e-05 phosphatidylethanolamine dioctadecanoyl + 1.0725e-05 Phosphatidylglycerol dioctadecanoyl + 3.27955e-06 Ubiquinone-8 + 3.15338e-05 Peptidoglycan polymer (n subunits) + 1.15902e-05 Diisoheptadecanoylphosphatidylethanolamine + 1.15902e-05 Dianteisoheptadecanoylphosphatidylethanolamine + 1.11259e-05 Diisoheptadecanoylphosphatidylglycerol + 1.11259e-05 Dianteisoheptadecanoylphosphatidylglycerol + 5.69995e-06 Stearoylcardiolipin (B. subtilis) + 5.92698e-06 Isoheptadecanoylcardiolipin (B. subtilis) + 5.92698e-06 Anteisoheptadecanoylcardiolipin (B. subtilis) → 40 ADP + 40 Phosphate + 40 H+ + 1.50789e-06 Dimethylbenzimidazole + 1.50789e-06 Cobinamide + Biomass + 6.66933e-06 apo-ACP + 3.15338e-05 Peptidoglycan polymer (n-1 subunits)  (cytosol)
   Genes: BOF

70. Peptidoglycan subunit synthesis
   Undecaprenyl-diphospho-N-acetylmuramoyl--N-acetylglucosamine-L-ala-D-glu-meso-2-6-diaminopimeloyl-D-ala-D-ala + Peptidoglycan polymer (n-1 subunits) ⇌ Bactoprenyl diphosphate + Peptidoglycan polymer (n subunits)  (cytosol)
   Genes: (peg.171) or (peg.1820) or (peg.5109) or (peg.5351)

71. anteisoheptadecanoyl-CDPdiacylglycerol:sn-glycerol-3-phosphate 3-phosphatidyltransferase, EC 2.7.8.5
   Glycerol-3-phosphate + CDP-1,2-dianteisoheptadecanoylglycerol ⇌ CMP + Dianteisoheptadecanoylphosphatidylglycerophosphate  (cytosol)
   Genes: (peg.1656) or (peg.7168)

72. anteisoheptadecanoyl-Phosphatidylglycerophosphate phosphohydrolase, EC 3.1.3.27
   H2O + Dianteisoheptadecanoylphosphatidylglycerophosphate → Phosphate + H+ + Dianteisoheptadecanoylphosphatidylglycerol  (cytosol)
   Genes: INITIAL GAP FILLING

73. anteisoheptadecanoyl-cardiolipin synthase
   2 Dianteisoheptadecanoylphosphatidylglycerol ⇌ Glycerol + Anteisoheptadecanoylcardiolipin (B. subtilis)  (cytosol)
   Genes: peg.5406

74. anteisopentadecanoyl-cardiolipin synthase
   2 Dianteisopentadecanoylphosphatidylglycerol ⇌ Glycerol + Anteisopentadecanoylcardiolipin (B. subtilis)  (cytosol)
   Genes: peg.5406

75. stearoyl-cardiolipin synthase
   2 Phosphatidylglycerol dioctadecanoyl ⇌ Glycerol + Stearoylcardiolipin (B. subtilis)  (cytosol)
   Genes: peg.5406

76. myristoyl-cardiolipin synthase
   2 Phosphatidylglycerol ditetradecanoyl ⇌ Glycerol + Myristoylcardiolipin (B. subtilis)  (cytosol)
   Genes: peg.5406

77. anteisoheptadecanoyl-Diacylglycerol kinase, EC 2.7.1.107
   ATP + 1,2-Dianteisoheptadecanoyl-sn-glycerol ⇌ ADP + 1,2-dianteisoheptadecanoyl-sn-glycerol 3-phosphate  (cytosol)
   Genes: peg.2872

78. Lysophospholipase L1 (2-acylglycerophosphotidate, n-C12:0) (periplasm), EC 3.1.1.5
   H2O + 1-dodecanoyl-sn-glycerol 3-phosphate ⇌ H+ + Glycerol-3-phosphate + ddca  (cytosol)
   Genes: (peg.3444) or (peg.4224)

79. Lysophospholipase L2 (2-acylglycerophosphotidate, n-C18:0), EC 3.1.1.5
   H2O + 2-octadecanoyl-sn-glycerol 3-phosphate ⇌ H+ + Glycerol-3-phosphate + ocdca  (cytosol)
   Genes: (peg.3444) or (peg.4224)

80. myristoyl-glycerol-3-phosphate O-acyltransferase, EC 2.3.1.15
   Glycerol-3-phosphate + Myristoyl-CoA → CoA + 1-tetradecanoyl-sn-glycerol 3-phosphate  (cytosol)
   Genes: (peg.1710 and peg.1814) or (peg.1710 and peg.2508)

81. myristoyl-1-acylglycerol-3-phosphate O-acyltransferase, EC 2.3.1.51
   Myristoyl-CoA + 1-tetradecanoyl-sn-glycerol 3-phosphate → CoA + 1,2-ditetradecanoyl-sn-glycerol 3-phosphate  (cytosol)
   Genes: (peg.421) or (peg.7167)

82. CDP-diacylglycerol synthetase (n-C14:0), EC 2.7.7.41
   CTP + 1,2-ditetradecanoyl-sn-glycerol 3-phosphate ⇌ PPi + CDP-1,2-ditetradecanoylglycerol  (cytosol)
   Genes: (peg.2307) or (peg.7166)

83. Phosphatidylserine syntase (n-C14:0), EC 2.7.8.8
   L-Serine + CDP-1,2-ditetradecanoylglycerol → CMP + H+ + phosphatidylserine ditetradecanoyl  (cytosol)
   Genes: peg.1602

84. Phosphatidylserine decarboxylase (n-C14:0), EC 4.1.1.65
   2 H+ + phosphatidylserine ditetradecanoyl ⇌ CO2 + phosphatidylethanolamine ditetradecanoyl  (cytosol)
   Genes: peg.1603

85. Phosphatidylglycerol synthase (n-C14:0), EC 2.7.8.5
   Glycerol-3-phosphate + CDP-1,2-ditetradecanoylglycerol ⇌ CMP + Phosphatidylglycerophosphate ditetradecanoyl  (cytosol)
   Genes: (peg.1656) or (peg.7168)

86. diacylglycerol kinase (n-C14:0), EC 2.7.1.107
   ATP + 1,2-Diacyl-sn-glycerol ditetradecanoyl ⇌ ADP + 1,2-ditetradecanoyl-sn-glycerol 3-phosphate  (cytosol)
   Genes: peg.2872

87. Lysophospholipase L1 (2-acylglycerophosphotidate, n-C14:0) (periplasm), EC 3.1.1.5
   H2O + 1-tetradecanoyl-sn-glycerol 3-phosphate ⇌ H+ + Glycerol-3-phosphate + Myristic acid  (cytosol)
   Genes: (peg.3444) or (peg.4224)

88. glycerol-3-phosphate acyltransferase (C16:0), EC 2.3.1.15
   Glycerol-3-phosphate + Palmitoyl-ACP → ACP + 1-hexadecanoyl-sn-glycerol 3-phosphate  (cytosol)
   Genes: (peg.1710 and peg.1814) or (peg.1710 and peg.2508)

89. 13-methyl-tetra-decanoyl-ACP:[acyl-carrier-protein] transferase, EC 2.3.1.0
   CoA + 13-methyl-tetra-decanoyl-ACP ⇌ fa3coa + ACP  (cytosol)
   Genes: peg.1626

90. 12-methyl-tetra-decanoyl-ACP:[acyl-carrier-protein] transferase, EC 2.3.1.0
   CoA + 12-methyl-tetra-decanoyl-ACP ⇌ fa4coa + ACP  (cytosol)
   Genes: peg.1626

91. anteisopentadecanoyl-glycerol-3-phosphate O-acyltransferase, EC 2.3.1.15
   Glycerol-3-phosphate + fa4coa → CoA + 1-anteisopentadecanoyl-sn-glycerol 3-phosphate  (cytosol)
   Genes: (peg.1710 and peg.1814) or (peg.1710 and peg.2508)

92. anteisopentadecanoyl-1-acylglycerol-3-phosphate O-acyltransferase, EC 2.3.1.51
   fa4coa + 1-anteisopentadecanoyl-sn-glycerol 3-phosphate → CoA + 1,2-dianteisopentadecanoyl-sn-glycerol 3-phosphate  (cytosol)
   Genes: (peg.421) or (peg.7167)

93. anteisopentadecanoyl-Diacylglycerol kinase, EC 2.7.1.107
   ATP + 1,2-Dianteisopentadecanoyl-sn-glycerol ⇌ ADP + 1,2-dianteisopentadecanoyl-sn-glycerol 3-phosphate  (cytosol)
   Genes: peg.2872

94. anteisopentadecanoyl-phosphatidate cytidylyltransferase, EC 2.7.7.41
   CTP + 1,2-dianteisopentadecanoyl-sn-glycerol 3-phosphate ⇌ PPi + CDP-1,2-dianteisopentadecanoylglycerol  (cytosol)
   Genes: (peg.2307) or (peg.7166)

95. anteisopentadecanoyl-CDPdiacylglycerol-serine O-phosphatidyltransferase, EC 2.7.8.8
   L-Serine + CDP-1,2-dianteisopentadecanoylglycerol → CMP + H+ + Dianteisopentadecanoylphosphatidylserine  (cytosol)
   Genes: peg.1602

96. anteisopentadecanoyl-phosphatidylserine decarboxylase, EC 4.1.1.65
   2 H+ + Dianteisopentadecanoylphosphatidylserine ⇌ CO2 + Dianteisopentadecanoylphosphatidylethanolamine  (cytosol)
   Genes: peg.1603

97. anteisopentadecanoyl-CDPdiacylglycerol:sn-glycerol-3-phosphate 3-phosphatidyltransferase, EC 2.7.8.5
   Glycerol-3-phosphate + CDP-1,2-dianteisopentadecanoylglycerol ⇌ CMP + Dianteisopentadecanoylphosphatidylglycerophosphate  (cytosol)
   Genes: (peg.1656) or (peg.7168)

98. 2-methylbutanoyl-CoA:[acyl-carrier-protein] transferase, EC 2.3.1.0
   2-Methylbutyryl-CoA + ACP ⇌ CoA + 2-methylbutyryl-ACP  (cytosol)
   Genes: peg.1626

99. 4-methyl-3-oxo-hexanoyl-ACP:malonyl-[acyl-carrier-protein] C-acyltransferase (decarboxylating), EC 2.3.1.0
   H+ + Malonyl-acyl-carrierprotein- + 2-methylbutyryl-ACP → CO2 + ACP + 4-methyl-3-oxo-hexanoyl-ACP  (cytosol)
   Genes: (peg.1629 and peg.1711) or (peg.1711 and peg.2489) or (peg.1711 and peg.2910 and peg.2911) or (peg.1711 and peg.6674)

100. tetradecanoyl-ACP:[acyl-carrier-protein] transferase, EC 2.3.1.1
   CoA + Myristoyl-ACP ⇌ Myristoyl-CoA + ACP  (cytosol)
   Genes: peg.1626

101. 14-methyl-hexa-decanoyl-ACP:[acyl-carrier-protein] transferase, EC 2.3.1.0
   CoA + 14-methyl-hexa-decanoyl-ACP ⇌ fa12coa + ACP  (cytosol)
   Genes: peg.1626

102. 15-methyl-hexa-decanoyl-ACP:[acyl-carrier-protein] transferase, EC 2.3.1.0
   CoA + 15-methyl-hexa-decanoyl-ACP ⇌ fa11coa + ACP  (cytosol)
   Genes: peg.1626

103. isoheptadecanoyl-1-acylglycerol-3-phosphate O-acyltransferase, EC 2.3.1.51
   fa11coa + 1-isoheptadecanoyl-sn-glycerol 3-phosphate → CoA + 1,2-diisoheptadecanoyl-sn-glycerol 3-phosphate  (cytosol)
   Genes: (peg.421) or (peg.7167)

104. isoheptadecanoyl-Diacylglycerol kinase, EC 2.7.1.107
   ATP + 1,2-Diisoheptadecanoyl-sn-glycerol ⇌ ADP + 1,2-diisoheptadecanoyl-sn-glycerol 3-phosphate  (cytosol)
   Genes: peg.2872

105. isoheptadecanoyl-phosphatidate cytidylyltransferase, EC 2.7.7.41
   CTP + 1,2-diisoheptadecanoyl-sn-glycerol 3-phosphate ⇌ PPi + CDP-1,2-diisoheptadecanoylglycerol  (cytosol)
   Genes: (peg.2307) or (peg.7166)

106. isoheptadecanoyl-CDPdiacylglycerol-serine O-phosphatidyltransferase, EC 2.7.8.8
   L-Serine + CDP-1,2-diisoheptadecanoylglycerol → CMP + H+ + Diisoheptadecanoylphosphatidylserine  (cytosol)
   Genes: peg.1602

107. isoheptadecanoyl-phosphatidylserine decarboxylase, EC 4.1.1.65
   2 H+ + Diisoheptadecanoylphosphatidylserine ⇌ CO2 + Diisoheptadecanoylphosphatidylethanolamine  (cytosol)
   Genes: peg.1603

108. isoheptadecanoyl-glycerol-3-phosphate O-acyltransferase, EC 2.3.1.15
   Glycerol-3-phosphate + fa11coa → CoA + 1-isoheptadecanoyl-sn-glycerol 3-phosphate  (cytosol)
   Genes: (peg.1710 and peg.1814) or (peg.1710 and peg.2508)

109. stearyl-ACP:[acyl-carrier-protein] transferase, EC 2.3.1.3
   CoA + Octodecanoyl-ACP ⇌ strcoa + ACP  (cytosol)
   Genes: peg.1626

110. stearoyl-1-acylglycerol-3-phosphate O-acyltransferase, EC 2.3.1.51
   strcoa + 1-octadecanoyl-sn-glycerol 3-phosphate → CoA + 1,2-dioctadecanoyl-sn-glycerol 3-phosphate  (cytosol)
   Genes: (peg.421) or (peg.7167)

111. CDP-diacylglycerol synthetase (n-C18:0), EC 2.7.7.41
   CTP + 1,2-dioctadecanoyl-sn-glycerol 3-phosphate ⇌ PPi + CDP-1,2-dioctadecanoylglycerol  (cytosol)
   Genes: (peg.2307) or (peg.7166)

112. Phosphatidylserine syntase (n-C18:0), EC 2.7.8.8
   L-Serine + CDP-1,2-dioctadecanoylglycerol → CMP + H+ + phosphatidylserine dioctadecanoyl  (cytosol)
   Genes: peg.1602

113. Phosphatidylserine decarboxylase (n-C18:0), EC 4.1.1.65
   2 H+ + phosphatidylserine dioctadecanoyl ⇌ CO2 + phosphatidylethanolamine dioctadecanoyl  (cytosol)
   Genes: peg.1603

114. diacylglycerol kinase (n-C18:0), EC 2.7.1.107
   ATP + 1,2-Diacyl-sn-glycerol dioctadecanoyl ⇌ ADP + 1,2-dioctadecanoyl-sn-glycerol 3-phosphate  (cytosol)
   Genes: peg.2872

115. stearoyl-glycerol-3-phosphate O-acyltransferase, EC 2.3.1.15
   Glycerol-3-phosphate + strcoa → CoA + 1-octadecanoyl-sn-glycerol 3-phosphate  (cytosol)
   Genes: (peg.1710 and peg.1814) or (peg.1710 and peg.2508)

116. Lysophospholipase L1 (2-acylglycerophosphotidate, n-C18:0) (periplasm), EC 3.1.1.5
   H2O + 1-octadecanoyl-sn-glycerol 3-phosphate ⇌ H+ + Glycerol-3-phosphate + ocdca  (cytosol)
   Genes: (peg.3444) or (peg.4224)

117. Phosphatidylglycerol synthase (n-C16:0), EC 2.7.8.5
   Glycerol-3-phosphate + CDP-1,2-dihexadecanoylglycerol ⇌ CMP + Phosphatidylglycerophosphate dihexadecanoyl  (cytosol)
   Genes: (peg.1656) or (peg.7168)

118. Lysophospholipase L2 (2-acylglycerophosphotidate, n-C18:0), EC 3.1.1.5
   H2O + 2-octadecanoyl-sn-glycerol 3-phosphate ⇌ H+ + Glycerol-3-phosphate + ocdca_C18H35O2  (cytosol)
   Genes: (peg.3444) or (peg.4224)

119. glycerol-3-phosphate acyltransferase (C14:1), EC 2.3.1.15
   Glycerol-3-phosphate + Tetradecenoyl-ACP → ACP + 1-tetradec-7-enoyl-sn-glycerol 3-phosphate  (cytosol)
   Genes: (peg.1710 and peg.1814) or (peg.1710 and peg.2508)

120. 1-tetradec-7-enoyl-sn-glycerol 3-phosphate O-acyltransferase (n-C14:1), EC 2.3.1.51
   Tetradecenoyl-ACP + 1-tetradec-7-enoyl-sn-glycerol 3-phosphate → ACP + 1,2-ditetradec-7-enoyl-sn-glycerol 3-phosphate  (cytosol)
   Genes: (peg.421) or (peg.7167)

121. diacylglycerol kinase (n-C14:1), EC 2.7.1.107
   ATP + 1,2-Diacyl-sn-glycerol ditetradec-7-enoyl ⇌ ADP + 1,2-ditetradec-7-enoyl-sn-glycerol 3-phosphate  (cytosol)
   Genes: peg.2872

122. CDP-diacylglycerol synthetase (n-C14:1), EC 2.7.7.41
   CTP + 1,2-ditetradec-7-enoyl-sn-glycerol 3-phosphate ⇌ PPi + CDP-1,2-ditetradec-7-enoylglycerol  (cytosol)
   Genes: (peg.2307) or (peg.7166)

123. Phosphatidylserine syntase (n-C14:1), EC 2.7.8.8
   L-Serine + CDP-1,2-ditetradec-7-enoylglycerol → CMP + H+ + phosphatidylserine ditetradec-7-enoyl  (cytosol)
   Genes: peg.1602

124. Phosphatidylserine decarboxylase (n-C14:1), EC 4.1.1.65
   2 H+ + phosphatidylserine ditetradec-7-enoyl ⇌ CO2 + phosphatidylethanolamine ditetradec-7-enoyl  (cytosol)
   Genes: peg.1603

125. Phosphatidylglycerol synthase (n-C14:1), EC 2.7.8.5
   Glycerol-3-phosphate + CDP-1,2-ditetradec-7-enoylglycerol ⇌ CMP + Phosphatidylglycerophosphate ditetradec-7-enoyl  (cytosol)
   Genes: (peg.1656) or (peg.7168)

126. Lysophospholipase L1 (2-acylglycerophosphotidate, n-C14:1) (periplasm), EC 3.1.1.5
   H2O + 1-tetradec-7-enoyl-sn-glycerol 3-phosphate ⇌ H+ + Glycerol-3-phosphate + tetradecenoate  (cytosol)
   Genes: (peg.3444) or (peg.4224)

127. glycerol-3-phosphate acyltransferase (C12:0), EC 2.3.1.15
   Glycerol-3-phosphate + Dodecanoyl-ACP → ACP + 1-dodecanoyl-sn-glycerol 3-phosphate  (cytosol)
   Genes: (peg.1710 and peg.1814) or (peg.1710 and peg.2508)

128. 1-tetradecanoyl-sn-glycerol 3-phosphate O-acyltransferase (n-C12:0), EC 2.3.1.51
   Dodecanoyl-ACP + 1-dodecanoyl-sn-glycerol 3-phosphate → ACP + 1,2-didodecanoyl-sn-glycerol 3-phosphate  (cytosol)
   Genes: (peg.421) or (peg.7167)

129. diacylglycerol kinase (n-C12:0), EC 2.7.1.107
   ATP + 1,2-Diacyl-sn-glycerol didodecanoyl ⇌ ADP + 1,2-didodecanoyl-sn-glycerol 3-phosphate  (cytosol)
   Genes: peg.2872

130. CDP-diacylglycerol synthetase (n-C12:0), EC 2.7.7.41
   CTP + 1,2-didodecanoyl-sn-glycerol 3-phosphate ⇌ PPi + CDP-1,2-didodecanoylglycerol  (cytosol)
   Genes: (peg.2307) or (peg.7166)

131. Phosphatidylserine syntase (n-C12:0), EC 2.7.8.8
   L-Serine + CDP-1,2-didodecanoylglycerol → CMP + H+ + phosphatidylserine didodecanoyl  (cytosol)
   Genes: peg.1602

132. Phosphatidylserine decarboxylase (n-C12:0), EC 4.1.1.65
   2 H+ + phosphatidylserine didodecanoyl ⇌ CO2 + phosphatidylethanolamine didodecanoyl  (cytosol)
   Genes: peg.1603

133. Phosphatidylglycerol synthase (n-C16:1), EC 2.7.8.5
   Glycerol-3-phosphate + CDP-1,2-dihexadec-9-enoylglycerol ⇌ CMP + Phosphatidylglycerophosphate dihexadec-9-enoyl  (cytosol)
   Genes: (peg.1656) or (peg.7168)

134. Lysophospholipase L2 (2-acylglycerophosphotidate, n-C14:1), EC 3.1.1.5
   H2O + 2-tetradec-7-enoyl-sn-glycerol 3-phosphate ⇌ H+ + Glycerol-3-phosphate + tetradecenoate  (cytosol)
   Genes: (peg.3444) or (peg.4224)

135. glycerol-3-phosphate acyltransferase (C18:0), EC 2.3.1.15
   Glycerol-3-phosphate + Octadecanoyl-ACP → ACP + 1-octadecanoyl-sn-glycerol 3-phosphate  (cytosol)
   Genes: (peg.1710 and peg.1814) or (peg.1710 and peg.2508)

136. 1-octadecanoyl-sn-glycerol 3-phosphate O-acyltransferase (n-C18:0), EC 2.3.1.51
   Octadecanoyl-ACP + 1-octadecanoyl-sn-glycerol 3-phosphate → ACP + 1,2-dioctadecanoyl-sn-glycerol 3-phosphate  (cytosol)
   Genes: (peg.421) or (peg.7167)

137. glycerol-3-phosphate dehydrogenase (demethylmenaquinone-8), EC 1.1.99.5
   Glycerol-3-phosphate + 2-Demethylmenaquinone 8 → Glycerone-phosphate + 2-Demethylmenaquinol 8  (cytosol)
   Genes: peg.7043

138. fumarate reductase, EC 1.3.99.1
   Fumarate + 2-Demethylmenaquinol 8 ⇌ Succinate + 2-Demethylmenaquinone 8  (cytosol)
   Genes: (peg.1917) or (peg.4582 and peg.4583 and peg.4584 and peg.4585)

139. fumarate reductase, EC 1.3.99.1
   Fumarate + Menaquinol 8 ⇌ Succinate + Menaquinone 8  (cytosol)
   Genes: (peg.1917) or (peg.4582 and peg.4583 and peg.4584 and peg.4585)

140. succinate transporter in/out via proton symport, EC 2.A.56.-.-
   Succinate [extracellular] + H+ [extracellular] ⇌ Succinate [cytosol] + H+ [cytosol]
   Genes: (peg.2082) or (peg.3537) or (peg.4493) or (peg.4612) or (peg.5979) or (peg.6104) or (peg.6199)

141. Succinate-semialdehyde:NADP+ oxidoreductase, EC 1.2.1.16
   H2O + NADP + 4-Oxobutanoate ⇌ NADPH + Succinate + 2 H+  (cytosol)
   Genes: (peg.114) or (peg.5753) or (peg.6303) or (peg.6328) or (peg.6623) or (peg.6749)

142. succinate dehydrogenase (irreversible), EC 1.3.99.1
   Succinate + Ubiquinone-8 ⇌ Fumarate + Ubiquinol-8  (cytosol)
   Genes: (peg.1917) or (peg.4582 and peg.4583 and peg.4584 and peg.4585)

143. fumarate transport in/out via proton symport, EC 2.A.56.-.-
   H+ [extracellular] + Fumarate [extracellular] ⇌ H+ [cytosol] + Fumarate [cytosol]
   Genes: (peg.2082) or (peg.3537) or (peg.4493) or (peg.4612) or (peg.5979) or (peg.6104) or (peg.6199)

144. NADH dehydrogenase (menaquinone-8 & 0 protons), EC 1.6.5.3
   NADH + H+ + Menaquinone 8 → NAD + Menaquinol 8  (cytosol)
   Genes: peg.3320

145. cytochrome oxidase bd (menaquinol-8: 2 protons)
   0.5 O2 [cytosol] + 2 H+ [cytosol] + Menaquinol 8 [cytosol] → H2O [cytosol] + 2 H+ [extracellular] + Menaquinone 8 [cytosol]
   Genes: (peg.3600 and peg.3601) or (peg.4585) or (peg.5137) or (peg.5138) or (peg.5139) or (peg.7246) or (peg.7247)

146. Nitrate reductase (Menaquinol-8)
   2 H+ [cytosol] + Nitrate [cytosol] + Menaquinol 8 [cytosol] ⇌ H2O [cytosol] + 2 H+ [extracellular] + Nitrite [cytosol] + Menaquinone 8 [cytosol]
   Genes: peg.2070 and peg.2072

147. ammonium-hydroxide:NAD(P)+ oxidoreductase, EC 1.7.1.4
   3 NADPH + 5 H+ + Nitrite → 2 H2O + 3 NADP + NH3  (cytosol)
   Genes: peg.2071 and peg.2072

148. ammonium-hydroxide:NADP+ oxidoreductase, EC 1.7.1.4
   3 NADH + 5 H+ + Nitrite → 2 H2O + 3 NAD + NH3  (cytosol)
   Genes: peg.2070 and peg.2071 and peg.2072

149. Nitrate reductase (Ubiquinol-8), EC 1.7.99.4
   2 H+ [cytosol] + Nitrate [cytosol] + Ubiquinol-8 [cytosol] ⇌ H2O [cytosol] + 2 H+ [extracellular] + Nitrite [cytosol] + Ubiquinone-8 [cytosol]
   Genes: peg.2070

150. nitrite transport in via proton symport
   H+ [extracellular] + Nitrite [extracellular] ⇌ H+ [cytosol] + Nitrite [cytosol]
   Genes: peg.2073

151. L-Lactate dehydrogenase (menaquinone), EC 1.1.2.3
   L-Lactate + Menaquinone 8 → Pyruvate + Menaquinol 8  (cytosol)
   Genes: (peg.2154) or (peg.3701) or (peg.472)

152. L-Lactate dehydrogenase (ubiquinone), EC 1.1.2.3
   L-Lactate + Ubiquinone-8 ⇌ Pyruvate + Ubiquinol-8  (cytosol)
   Genes: (peg.2154) or (peg.3701) or (peg.472)

153. D-Amino acid dehydrogenase, EC 1.4.99.1
   H2O + FAD + D-Alanine ⇌ NH3 + Pyruvate + FADH2  (cytosol)
   Genes: (peg.3019) or (peg.509) or (peg.6121) or (peg.829)

154. rxn02346, EC 4.1.2.20
   Pyruvate + Tartronate semialdehyde ⇌ 2-Dehydro-3-deoxy-D-glucarate  (cytosol)
   Genes: peg.5512

155. Glycolate oxidase
   Glycolate + Menaquinone 8 → Glyoxalate + Menaquinol 8  (cytosol)
   Genes: peg.909 and peg.910 and peg.911

156. aldehyde dehydrogenase (glyoxylate, NAD)
   H2O + NAD + Glyoxalate ⇌ NADH + 2 H+ + Oxalate  (cytosol)
   Genes: (peg.336) or (peg.3453) or (peg.4406) or (peg.5243) or (peg.5263) or (peg.6205) or (peg.6228) or (peg.6330) or (peg.6555) or (peg.6743)